One subsystem of Model Exported from COBRA Toolbox (emilpaulitz/PCM), a genome-scale metabolic model of an organism or community that the file does not name: 4 reactions and 11 genes.

- alpha-D-Glucose 6-phosphate <-> D-Fructose 6-phosphate in the chloroplast. alpha-D-Glucose 6-phosphate ketol-isomerase (EC 5.3.1.9), encoded by LOC117906609 or lcl_NC_048448.1_prot_XP_034675601.1_753.
- beta-D-glucose 6-phosphate <-> Glucose 1-phosphate in the chloroplast. Phosphoglucomutase (EC 5.4.2.2), encoded by LOC117933642 or lcl_NC_048431.1_prot_XP_034686946.1_780 or lcl_NC_048446.1_prot_XP_034711006.1_745.
- 2 H+, proton + Glucose 1-phosphate <-> D-Glucose 6-phosphate in the chloroplast. alpha-D-glucose 1,6-phosphomutase (EC 5.4.2.2), encoded by LOC117933642 or lcl_NC_048446.1_prot_XP_034711006.1_745.
- Adenosine 5-triphosphate + H+, proton + Glucose 1-phosphate -> Diphosphate, Pyrophosphate + ADP-Glucose in the chloroplast. G1P adenylyltransferase (EC 2.7.7.27), encoded by (At1g05610 and At1g27680) or (At1g05610 and At2g21590) or (At1g05610 and At4g39210) or (At1g05610 and At5g19220) or (At1g27680 and lcl_NC_048442.1_prot_XP_034701558.1_780) or (At2g21590 and lcl_NC_048442.1_prot_XP_034701558.1_780) or (At4g39210 and lcl_NC_048442.1_prot_XP_034701558.1_780) or (At5g19220 and lcl_NC_048442.1_prot_XP_034701558.1_780).

Subsystem: MetaCyc:starch biosynthesis